Pathway: Polyketide sugar unit biosynthesis - Riemerella anatipestifer RA-GD
KEGG pathway rar00523
Organism: Riemerella anatipestifer RA-GD (Prokaryotes > Bacteria > Bacteroidota > Riemerella)
The steps and any description are KEGG's general ones. This genome's genes are matched to them by orthology.
Class: Metabolism > Metabolism of terpenoids and polyketides

dTDP-L-Rha biosynthesis, Glc-1P => dTDP-L-Rha (module M00793, complete in this genome)
Step 1: D-Glucose 1-phosphate => dTDP-glucose. dTTP + D-Glucose 1-phosphate <=> Diphosphate + dTDP-glucose (R02328, EC 2.7.7.24). Catalysed by glucose-1-phosphate thymidylyltransferase: RIA_0761, RIA_1510.
Step 2: dTDP-glucose => dTDP-4-oxo-6-deoxy-D-glucose. dTDP-glucose <=> dTDP-4-oxo-6-deoxy-D-glucose + H2O (R06513, EC 4.2.1.46). Catalysed by dTDP-glucose 4,6-dehydratase: RIA_1509.
Step 3: dTDP-4-oxo-6-deoxy-D-glucose <=> dTDP-4-dehydro-beta-L-rhamnose (R06514, EC 5.1.3.13). Catalysed by dTDP-4-dehydrorhamnose 3,5-epimerase: RIA_1508.
Step 4: dTDP-4-dehydro-beta-L-rhamnose => dTDP-L-rhamnose. dTDP-L-rhamnose + NADP+ <=> dTDP-4-dehydro-beta-L-rhamnose + NADPH + H+ (R02777, EC 1.1.1.133). Catalysed by dTDP-4-dehydrorhamnose reductase: RIA_1164.

Modules complete in this genome
- dTDP-L-Rha biosynthesis, Glc-1P => dTDP-L-Rha (M00793)
